Cardiolipin Biosynthesis CL(i-12:0/a-17:0/18:2(9Z,11Z)/i-20:0)[rac] (SMP0366996)

Organism: Homo sapiens
Category: Metabolite Pathway / Metabolic

Summary:
Cardiolipin (CL) is an important component of the inner mitochondrial membrane where it constitutes about 20% of the total lipid composition. It is essential for the optimal function of numerous enzymes that are involved in mitochondrial energy metabolism (Wikipedia). Cardiolipin biosynthesis occurs mainly in the mitochondria, but there also exists an alternative synthesis route for CDP-diacylglycerol that takes place in the endoplasmic reticulum. This second route may supplement this pathway. All membrane-localized enzymes are coloured dark green in the image. First, dihydroxyacetone phosphate (or glycerone phosphate) from glycolysis is used by the cytosolic enzyme glycerol-3-phosphate dehydrogenase [NAD(+)] to synthesize sn-glycerol 3-phosphate. Second, the mitochondrial outer membrane enzyme glycerol-3-phosphate acyltransferase esterifies an acyl-group to the sn-1 position of sn-glycerol 3-phosphate to form 1-acyl-sn-glycerol 3-phosphate (lysophosphatidic acid or LPA). Third, the enzyme 1-acyl-sn-glycerol-3-phosphate acyltransferase converts LPA into phosphatidic acid (PA or 1,2-diacyl-sn-glycerol 3-phosphate) by esterifying an acyl-group to the sn-2 position of the glycerol backbone. PA is then transferred to the inner mitochondrial membrane to continue cardiolipin synthesis. Fourth, magnesium-dependent phosphatidate cytidylyltransferase catalyzes the conversion of PA into CDP-diacylglycerol. Fifth, CDP-diacylglycerol--glycerol-3-phosphate 3-phosphatidyltransferase synthesizes phosphatidylglycerophosphate (PGP). Sixth, phosphatidylglycerophosphatase and protein-tyrosine phosphatase dephosphorylates PGP to form phosphatidylglycerol (PG). Last, cardiolipin synthase catalyzes the synthesis of cardiolipin by transferring a phosphatidyl group from a second CDP-diacylglycerol to PG. It requires a divalent metal cation cofactor.

Reactions among these elements:
1. Dihydroxyacetone phosphate + NADH => Glycerol 3-phosphate + NAD; catalyst: Glycerol-3-phosphate dehydrogenase [NAD(+)], cytoplasmic (GPD1)
2. Isododecanoyl-CoA + Glycerol 3-phosphate => Coenzyme A + LysoPA(i-12:0/0:0); catalyst: Glycerol-3-phosphate acyltransferase (GPAM)
3. LysoPA(i-12:0/0:0) + Anteisoheptadecanoyl-CoA => PA(i-12:0/a-17:0) + Coenzyme A; catalyst: 1-Acyl-sn-glycerol-3-phosphate acyltransferase epsilon (AGPAT5)
4. Cytidine triphosphate + PA(i-12:0/a-17:0) => Pyrophosphate + CDP-DG(i-12:0/a-17:0); catalyst: Phosphatidate cytidylyltransferase 2 (CDS2)
5. CDP-DG(i-12:0/a-17:0) + Glycerol 3-phosphate => PGP(i-12:0/a-17:0) + Cytidine monophosphate; catalyst: CDP-diacylglycerol--glycerol-3-phosphate 3-phosphatidyltransferase, mitochondrial (PGS1)

Proteins:
Glycerol-3-phosphate dehydrogenase [NAD(+)], cytoplasmic (GPD1, P21695); 1-Acyl-sn-glycerol-3-phosphate acyltransferase epsilon (AGPAT5, Q9NUQ2); Phosphatidate cytidylyltransferase 2 (CDS2, O95674); CDP-diacylglycerol--glycerol-3-phosphate 3-phosphatidyltransferase, mitochondrial (PGS1, Q32NB8); Phosphatidylglycerophosphatase and protein-tyrosine phosphatase 1 (PTPMT1, Q8WUK0); Cardiolipin synthase (CRLS1, Q9UJA2); Glycerol-3-phosphate acyltransferase

Genes in the diagram:
GPAM

Metabolites:
Anteisoheptadecanoyl-CoA; CDP-DG(18:2(9Z,11Z)/i-20:0); CDP-DG(i-12:0/a-17:0); Coenzyme A; Cytidine monophosphate; Cytidine triphosphate; Dihydroxyacetone phosphate; Glycerol 3-phosphate; Hydrogen Ion; Isododecanoyl-CoA; LysoPA(i-12:0/0:0); NAD; NADH; PA(i-12:0/a-17:0); PG(16:0/16:0); PGP(i-12:0/a-17:0); Phosphate; Pyrophosphate; Water

References:
PMID 16678169, PMID 21173190, PMID 22409430, PMID 18238778, PMID 16460752, PMID 24549054, PMID 7772607, PMID 14702039, PMID 17974005